Pentose and glucuronate interconversions in Streptococcus agalactiae MRI Z1 199
Subsystem of AGORA2 Streptococcus agalactiae MRI Z1 199, a genome-scale metabolic model of Streptococcus agalactiae MRI Z1 199, version 2.01. It holds 18 reactions and 23 genes.

1. D-Arabinonate hydro-lyase (ABNTHL)
   D-Arabinonate <-> 2-Dehydro-3-deoxy-D-xylonate + Water  (cytosol)
   Genes: WP_001270883.1

2. L-arabinitol:NADP oxidoreductase (ABTOXy), EC 1.1.1.21
   L-arabinitol + Nicotinamide adenine dinucleotide phosphate <-> L-arabinose + proton + Nicotinamide adenine dinucleotide phosphate - reduced  (cytosol)
   Genes: SAG0112_RS118600
   MetaNetX MNXR757

3. L-arabinose isomerase (ARAI), EC 5.3.1.4
   L-arabinose <-> L-Ribulose  (cytosol)
   Genes: SAG0112_RS119365 or WP_001294263.1 or SAG0112_RS119535
   MetaNetX MNXR5440

4. 2-deoxy-D-gluconate 3-dehydrogenase (DOGDH)
   2-Deoxy-D-gluconate + Nicotinamide adenine dinucleotide <-> 3-Dehydro-2-deoxy-D-gluconate + proton + Nicotinamide adenine dinucleotide - reduced  (cytosol)
   Genes: SAG0112_RS113305

5. D-Gluconate:NAD+ 5-oxidoreductase (GLCNOR)
   D-gluconate + Nicotinamide adenine dinucleotide <-> 5-Dehydro-D-gluconate + proton + Nicotinamide adenine dinucleotide - reduced  (cytosol)
   Genes: WP_000139169.1

6. ATP:D-galacturonate 1-phosphotransferase (GLRNTPT)
   ATP + D-Galacturonate <-> ADP + D-Galacturonate 1-phosphate  (cytosol)
   Genes: udk [WP_001227823.1]

7. glucuronate isomerase (D-glucuronate) (GUI1), EC 5.3.1.12
   D-glucuronate <-> D-Fructuronate  (cytosol)
   Genes: SAG0112_RS112525 or WP_000143787.1
   MetaNetX MNXR2849

8. Mannonate oxidoreductase (MANAO), EC 1.1.1.57
   D-Mannonate + Nicotinamide adenine dinucleotide <-> D-Fructuronate + proton + Nicotinamide adenine dinucleotide - reduced  (cytosol)
   Genes: SAG0112_RS112515
   MetaNetX MNXR3421

9. glucuronate isomerase (D-galacturonate) (GUI2), EC 5.3.1.12
   D-Galacturonate <-> D-Tagaturonate  (cytosol)
   Genes: SAG0112_RS112525 or WP_000143787.1
   MetaNetX MNXR84894

10. D-mannonate hydrolyase (MNNH), EC 4.2.1.8
   D-Mannonate -> 2-Dehydro-3-deoxy-D-gluconate + Water  (cytosol)
   Genes: WP_000426044.1 or SAG0112_RS112520
   MetaNetX MNXR3617

11. 2-dehydro-3-deoxygluconokinase (DDGLK), EC 2.7.1.178, 2.7.1.45
   2-Dehydro-3-deoxy-D-gluconate + ATP -> 2-Dehydro-3-deoxy-D-gluconate 6-phosphate + ADP + proton  (cytosol)
   Genes: (SAG0112_RS113295 or SAG0112_RS112545) or SAG0112_RS111870

12. 2-deoxy-D-gluconate 3-dehydrogenase (DGC3D2)
   2-Dehydro-3-deoxy-D-gluconate + Nicotinamide adenine dinucleotide <-> 2,5-Diketo-3-deoxy-D-gluconate + proton + Nicotinamide adenine dinucleotide - reduced  (cytosol)
   Genes: SAG0112_RS113305

13. L-ribulose-5-phosphate 3-epimerase (RB5PE), EC 5.1.3.22, 5.-.-.-
   L-Ribulose 5-phosphate <-> L-Xylulose 5-phosphate  (cytosol)
   Genes: 1154836.3.1387_38.peg
   MetaNetX MNXR5347

14. L-ribulose-phosphate 4-epimerase (RBP4E), EC 5.1.3.4
   L-Ribulose 5-phosphate <-> D-xylulose 5-phosphate(2-)  (cytosol)
   Genes: WP_001129982.1 or SAG0112_RS113510
   MetaNetX MNXR4588

15. Rhamnulose-1-phosphate aldolase (xylulose-1-phosphate) (RMPA2), EC 4.1.2.19
   L-Xylulose 1-phosphate -> Dihydroxyacetone phosphate + glycolaldehyde  (cytosol)
   Genes: SAG0112_RS113565
   MetaNetX MNXR55400

16. UDP galactose:undecaprenyl-phosphate galactose phosphotransferase (UCPGPT)
   Undecaprenyl phosphate + UDP-D-galactose(2-) <-> alpha-D-Galactosyl-diphosphoundecaprenol + UMP  (cytosol)
   Genes: SAG0112_RS117025

17. UDP-glucose 4,6-hydro-lyase (UDP-4-dehydro-6-deoxy-D-glucose-forming) (UDPG46HL)
   UDPglucose <-> Water + UDP-4-dehydro-6-deoxy-D-glucose  (cytosol)
   Genes: WP_000426044.1 or SAG0112_RS112520

18. xylose isomerase (XYLI1), EC 5.3.1.5
   aldehydo-D-xylose <-> D-xylulose  (cytosol)
   Genes: QOR44_RS02235 [WP_000148892.1] or SAG0112_RS117130
   MetaNetX MNXR93714

Genes: WP_001270883.1, SAG0112_RS118600, SAG0112_RS119365, WP_001294263.1, SAG0112_RS119535, SAG0112_RS113295, SAG0112_RS112545, SAG0112_RS111870, SAG0112_RS113305, WP_000139169.1, udk, SAG0112_RS112525, WP_000143787.1, SAG0112_RS112515, WP_000426044.1, SAG0112_RS112520, 1154836.3.1387_38.peg, WP_001129982.1, SAG0112_RS113510, SAG0112_RS113565, SAG0112_RS117025, QOR44_RS02235, SAG0112_RS117130